# De Novo Triacylglycerol Biosynthesis TG(i-21:0/a-21:0/13:0) (SMP0041174, PW042078)

Organism: Homo sapiens
Category: Metabolic

## Summary
A triglyceride (TG, triacylglycerol, TAG, or triacylglyceride) is an ester derived from glycerol and three fatty acids. Triglycerides are the main constituents of body fat in humans and other animals, as well as vegetable fat. They are also present in the blood to enable the bidirectional transference of adipose fat and blood glucose from the liver, and are a major component of human skin oils. (Wikipedia) De novo biosynthesis of triglycerides is also known as the phosphatidic acid pathway, and it is mainly associated with the liver and adipose tissue. All membrane-localized enzymes are coloured dark green in the image. First, dihydroxyacetone phosphate (or glycerone phosphate) from glycolysis is used by the cytosolic enzyme glycerol-3-phosphate dehydrogenase [NAD(+)] to synthesize sn-glycerol 3-phosphate. Second, the mitochondrial outer membrane enzyme glycerol-3-phosphate acyltransferase esterifies an acyl-group to the sn-1 position of sn-glycerol 3-phosphate to form 1-acyl-sn-glycerol 3-phosphate (lysophosphatidic acid or LPA). The next three steps are localized to the endoplasmic reticulum membrane. The enzyme 1-acyl-sn-glycerol-3-phosphate acyltransferase converts LPA into phosphatidic acid (1,2-diacyl-sn-glycerol 3-phosphate) by esterifying an acyl-group to the sn-2 position of the glycerol backbone. Next, magnesium-dependent phosphatidate phosphatase catalyzes the conversion of phosphatidic acid into diacylglycerol. Last, the enzyme diacylglycerol O-acyltransferase synthesizes triacylglycerol from diacylglycerol and a fatty acyl-CoA.

## Reactions and transport
1. NADH + Dihydroxyacetone phosphate + Hydrogen Ion => NAD + Glycerol 3-phosphate; catalysed by Glycerol-3-phosphate dehydrogenase [NAD(+)], cytoplasmic (GPD1)
2. Isoheneicosanoyl-CoA + Glycerol 3-phosphate => Coenzyme A + LPA(i-21:0/0:0); catalysed by Glycerol-3-phosphate acyltransferase 1, mitochondrial (GPAM)
3. Anteisoheneicosanoyl-CoA + LPA(i-21:0/0:0) => Coenzyme A + PA(i-21:0/a-21:0); catalysed by 1-acyl-sn-glycerol-3-phosphate acyltransferase alpha (AGPAT1)
4. Water + PA(i-21:0/a-21:0) => DG(i-21:0/a-21:0/0:0) + Phosphate; catalysed by Phosphatidate phosphatase LPIN1 (LPIN1)
5. DG(i-21:0/a-21:0/0:0) + Tridecanoyl-CoA => Coenzyme A + TG(i-21:0/a-21:0/13:0); catalysed by Diacylglycerol O-acyltransferase 1 (DGAT1)

## Linked pathways
Glycolysis via Dihydroxyacetone phosphate

## Proteins
Glycerol-3-phosphate acyltransferase 1, mitochondrial (GPAM, Q9HCL2); Glycerol-3-phosphate dehydrogenase [NAD(+)], cytoplasmic (GPD1, P21695); 1-acyl-sn-glycerol-3-phosphate acyltransferase alpha (AGPAT1, Q99943); Diacylglycerol O-acyltransferase 1 (DGAT1, O75907); Phosphatidate phosphatase LPIN1 (LPIN1, Q14693)

## Metabolites
Anteisoheneicosanoyl-CoA; Coenzyme A; DG(i-21:0/a-21:0/0:0); Dihydroxyacetone phosphate; Glycerol 3-phosphate; Hydrogen Ion; Isoheneicosanoyl-CoA; LPA(i-21:0/0:0); NAD; NADH; PA(i-21:0/a-21:0); Phosphate; TG(i-21:0/a-21:0/13:0); Tridecanoyl-CoA; Water

## References
PMID 18238778, PMID 21873652, PMID 16214399, PMID 8944226, PMID 24549054, PMID 7772607, PMID 14702039, PMID 17974005